A KEGG organism pathway
Organism: Tetranychus urticae (two-spotted spider mite) (Eukaryotes > Animals > other Arthropods > Chelicerates) (part 5 of 9)
Genes are placed on KEGG's reference pathway by orthology. The organism may not use every step.

Further reactions
* L-Cystathionine <=> L-Homocysteine. L-Cystathionine + H2O <=> L-Homocysteine + Ammonia + Pyruvate (R01286, EC 4.4.1.13). Catalysed by kynurenine---oxoglutarate transaminase / cysteine-S-conjugate beta-lyase / glutamine---phenylpyruvate transaminase: Kyat (107360001), 107371477.
* (GlcNAc)3 (Man)5 (Asn)1 <=> (GlcNAc)3 (Man)3 (Asn)1. G00013 + 2 H2O <=> G00014 + 2 alpha-D-Mannose (R05984, EC 3.2.1.114). Catalysed by alpha-mannosidase II: alpha-Man-IIa (107360206).
* (GlcNAc)3 (Man)3 (Asn)1 <=> (GlcNAc)4 (Man)3 (Asn)1. UDP-N-acetyl-D-glucosamine + G00014 <=> UDP + G00015 (R05985, EC 2.4.1.143). Catalysed by alpha-1,6-mannosyl-glycoprotein beta-1,2-N-acetylglucosaminyltransferase: Mgat2 (107360018).
* (GlcNAc)4 (Man)3 (Asn)1 <=> (GlcNAc)5 (Man)3 (Asn)1. UDP-N-acetyl-D-glucosamine + G00015 <=> UDP + G00020 (R05987, EC 2.4.1.145). Catalysed by alpha-1,3-mannosylglycoprotein beta-1,4-N-acetylglucosaminyltransferase A/B: 107361964.
* (GlcNAc)4 (Man)3 (Asn)1 <=> Core fucose. GDP-L-fucose + G00015 <=> GDP + Core fucose (R05988, EC 2.4.1.68). Catalysed by glycoprotein 6-alpha-L-fucosyltransferase: FucT6 (107367100).
* (GlcA)2 (GlcN)1 (GlcNAc)1 (S)2 <=> (GlcA)2 (GlcNAc)2 (S)2. Acetyl-CoA + G13037 <=> CoA + G13038 (R07815, EC 2.3.1.78). Catalysed by heparan-alpha-glucosaminide N-acetyltransferase: Hgsnat (107364433).
* (GlcA)2 (GlcNAc)1 (S)1 <=> (GlcA)1 (GlcNAc)1 (S)1. G13040 + H2O <=> G09660 + D-Glucuronate (R07818, EC 3.2.1.31). Catalysed by beta-glucuronidase: 107365709, 107369184.
* 5-Carboxy-2-pentenoyl-CoA <=> (3S)-3-Hydroxyadipyl-CoA. 5-Carboxy-2-pentenoyl-CoA + H2O <=> (3S)-3-Hydroxyadipyl-CoA (R06942, EC 4.2.1.17). Catalysed by enoyl-CoA hydratase: Echs1; enoyl-CoA hydratase / long-chain 3-hydroxyacyl-CoA dehydrogenase: Mtpalpha.
* (3S)-3-Hydroxyadipyl-CoA <=> 3-Oxoadipyl-CoA. (3S)-3-Hydroxyadipyl-CoA + NAD+ <=> 3-Oxoadipyl-CoA + NADH + H+ (R06941, EC 1.1.1.35). Catalysed by 3-hydroxyacyl-CoA dehydrogenase: 107363024, 107363252.
* D-Fructose 6-phosphate <=> D-Mannose 6-phosphate. D-Mannose 6-phosphate <=> D-Fructose 6-phosphate (R00772, EC 5.3.1.8). Catalysed by mannose-6-phosphate isomerase: 107361251, 112538471.
* Oxaloacetate <=> L-Aspartate. L-Aspartate + 2-Oxoglutarate <=> Oxaloacetate + L-Glutamate (R00355, EC 2.6.1.1). Catalysed by aspartate aminotransferase, cytoplasmic: Got1; aspartate aminotransferase, mitochondrial: Got2.
* Pyruvate <=> L-Alanine. L-Alanine + 2-Oxoglutarate <=> Pyruvate + L-Glutamate (R00258, EC 2.6.1.2). Catalysed by alanine transaminase: 107363404, 107368415.
* 7,8-Dihydroneopterin 3'-triphosphate <=> 6-Carboxy-5,6,7,8-tetrahydropterin. 7,8-Dihydroneopterin 3'-triphosphate + H2O <=> 6-Carboxy-5,6,7,8-tetrahydropterin + Acetaldehyde + Triphosphate (R09959, EC 4.1.2.50). Catalysed by 6-pyruvoyltetrahydropterin/6-carboxytetrahydropterin synthase: pr.
* Acetate <=> Acetyl-CoA. ATP + Acetate + CoA <=> AMP + Diphosphate + Acetyl-CoA (R00235, EC 6.2.1.1). Catalysed by acetyl-CoA synthetase: AcCoAS (107364095).
* L-Gulonate <=> L-Gulono-1,4-lactone. L-Gulono-1,4-lactone + H2O <=> L-Gulonate (R02933, EC 3.1.1.17). Catalysed by gluconolactonase: 107362627.
* 2-Oxo-3-hydroxy-4-phosphobutanoate <=> O-Phospho-4-hydroxy-L-threonine. O-Phospho-4-hydroxy-L-threonine + 2-Oxoglutarate <=> 2-Oxo-3-hydroxy-4-phosphobutanoate + L-Glutamate (R05085, EC 2.6.1.52). Catalysed by phosphoserine aminotransferase: 107368580.
* Pyridoxine phosphate <=> Pyridoxal phosphate. Pyridoxine phosphate + Oxygen <=> Hydrogen peroxide + Pyridoxal phosphate (R00278, EC 1.4.3.5). Catalysed by pyridoxamine 5'-phosphate oxidase: 107371388.
* Thiamin monophosphate <=> Thiamine. Thiamin monophosphate + H2O <=> Thiamine + Orthophosphate (R02135, EC 3.1.3.1, 3.1.3.2). Catalysed by alkaline phosphatase: 107360638; low molecular weight phosphotyrosine protein phosphatase: 107364055.
* Thiamine <=> Thiamin diphosphate. ATP + Thiamine <=> AMP + Thiamin diphosphate (R00619, EC 2.7.6.2). Catalysed by thiamine pyrophosphokinase: 107369141.
* L-Tryptophan <=> Tryptamine. L-Tryptophan <=> Tryptamine + CO2 (R00685, EC 4.1.1.105, 4.1.1.28). Catalysed by aromatic-L-amino-acid/L-tryptophan decarboxylase: 107361668, 107366392, 107367452.
* 17alpha-Hydroxypregnenolone <=> 17alpha-Hydroxyprogesterone. 17alpha-Hydroxypregnenolone + NAD+ <=> 17alpha-Hydroxyprogesterone + NADH + H+ (R03327, EC 1.1.1.145, 5.3.3.1). Catalysed by 3beta-hydroxy-Delta5-steroid dehydrogenase / steroid Delta-isomerase: 107363285.
* 2-trans,6-trans-Farnesal <=> Farnesoic acid. 2-trans,6-trans-Farnesal + NAD+ + H2O <=> Farnesoic acid + NADH + H+ (R08146, EC 1.2.1.3). Catalysed by aldehyde dehydrogenase (NAD+): 107368540, 107368714, 107368752.
* Farnesoic acid <=> Methyl farnesoate. Farnesoic acid + S-Adenosyl-L-methionine <=> Methyl farnesoate + S-Adenosyl-L-homocysteine (R08147, EC 2.1.1.325). Catalysed by juvenile hormone-III synthase: 107364690, 107365451, 107368442.
* Juvenile hormone III acid <=> Juvenile hormone III. Juvenile hormone III acid + S-Adenosyl-L-methionine <=> Juvenile hormone III + S-Adenosyl-L-homocysteine (R08151, EC 2.1.1.325). Catalysed by juvenile hormone-III synthase: 107364690, 107365451, 107368442.
* Pregnenolone <=> Progesterone. Pregnenolone + NAD+ <=> Progesterone + NADH + H+ (R02216, EC 1.1.1.145, 5.3.3.1). Catalysed by 3beta-hydroxy-Delta5-steroid dehydrogenase / steroid Delta-isomerase: 107363285.
* [Protein]-L-serine + UDP-N-acetyl-D-galactosamine <=> Tn antigen. UDP-N-acetyl-D-galactosamine + [Protein]-L-serine <=> UDP + Tn antigen (R05907, EC 2.4.1.41). Catalysed by polypeptide N-acetylgalactosaminyltransferase: Pgant1 (107359921), Pgant9 (107362420), Pgant7 (107362640), 107363887, 107363889, 107369443, 107369992, 107371773, 112538882.
* Tn antigen <=> Thomsen-Friedenreich antigen. UDP-D-galactose + Tn antigen <=> UDP + Thomsen-Friedenreich antigen (R05908, EC 2.4.1.122). Catalysed by glycoprotein-N-acetylgalactosamine 3-beta-galactosyltransferase: 107364803, 107371046.
* L-Histidine <=> Urocanate. L-Histidine <=> Urocanate + Ammonia (R01168, EC 4.3.1.3). Catalysed by histidine ammonia-lyase: 107368713.
* L-Threonine <=> 2-Oxobutanoate. L-Threonine <=> 2-Oxobutanoate + Ammonia (R00996, EC 4.3.1.19). Catalysed by L-serine/L-threonine ammonia-lyase: Srr (107360073).
* L-Cystathionine <=> L-Cysteine. L-Cystathionine + H2O <=> L-Cysteine + Ammonia + 2-Oxobutanoate (R01001, EC 4.4.1.1). Catalysed by cystathionine gamma-lyase: Cth (107367720).
* N-Acetyl-D-mannosamine 6-phosphate <=> N-Acetylneuraminate 9-phosphate. N-Acetylneuraminate 9-phosphate + Orthophosphate <=> N-Acetyl-D-mannosamine 6-phosphate + Phosphoenolpyruvate + H2O (R04435, EC 2.5.1.56, 2.5.1.57). Catalysed by sialic acid synthase: NANS (107368038).
* N-Acetylneuraminate <=> CMP-N-acetylneuraminate. CTP + N-Acetylneuraminate <=> Diphosphate + CMP-N-acetylneuraminate (R01117, EC 2.7.7.43). Catalysed by N-acylneuraminate/3-deoxy-D-glycero-D-galacto-nononate cytidylyltransferase: Csas (107359229).
* L-Tyrosine <=> Tyramine. L-Tyrosine <=> Tyramine + CO2 (R00736, EC 4.1.1.28). Catalysed by aromatic-L-amino-acid/L-tryptophan decarboxylase: 107361668, 107366392, 107367452.
* Ammonia <=> L-Glutamine. ATP + L-Glutamate + Ammonia <=> ADP + Orthophosphate + L-Glutamine (R00253, EC 6.3.1.2). Catalysed by glutamine synthetase: 107362703, 107365932.
* (2R)-3-Sulfolactate <=> 3-Sulfopyruvate. (2R)-3-Sulfolactate + NAD+ <=> 3-Sulfopyruvate + NADH + H+ (R07136, EC 1.1.1.37). Catalysed by malate dehydrogenase: Mdh1; malate dehydrogenase: 107366365, 107366366.
* L-Aspartate <=> beta-Alanine. L-Aspartate <=> beta-Alanine + CO2 (R00489, EC 4.1.1.11, 4.1.1.15). Catalysed by glutamate decarboxylase: Gad1; sulfinoalanine decarboxylase / aspartate 1-decarboxylase: 107367542.
* (GalNAc)2 (GlcA)1 (S)2 <=> (GalNAc)2 (GlcA)1 (S)1. G12336 + H2O <=> G13043 + Sulfate (R07823, EC 3.1.6.12). Catalysed by arylsulfatase B: 107359178.
* Acetoacetate <=> (R)-3-Hydroxybutanoate. (R)-3-Hydroxybutanoate + NAD+ <=> Acetoacetate + NADH + H+ (R01361, EC 1.1.1.30). Catalysed by 3-hydroxybutyrate dehydrogenase: 107362784.
* Molybdopterin <=> Adenylated molybdopterin. ATP + Molybdopterin <=> Diphosphate + Adenylated molybdopterin (R09726, EC 2.7.7.75). Catalysed by gephyrin: cin (107360704).
* Adenylated molybdopterin <=> Molybdoenzyme molybdenum cofactor. Adenylated molybdopterin + Molybdate <=> Molybdoenzyme molybdenum cofactor + AMP + H2O (R09735, EC 2.10.1.1). Catalysed by gephyrin: cin.
* L-Serine <=> Pyruvate. L-Serine <=> Pyruvate + Ammonia (R00220, EC 4.3.1.17, 4.3.1.19). Catalysed by L-serine/L-threonine ammonia-lyase: Srr.
* Spermine <=> 3-Aminopropanal. Spermine + Oxygen + H2O <=> Spermidine + 3-Aminopropanal + Hydrogen peroxide (R09076, EC 1.5.3.16). Catalysed by spermine oxidase: 107359618.
* 3-Aminopropanal <=> beta-Alanine. 3-Aminopropanal + NAD+ + H2O <=> beta-Alanine + NADH + H+ (R00904, EC 1.2.1.3, 1.2.1.5). Catalysed by aldehyde dehydrogenase (NAD+): 107368540, 107368714, 107368752; aldehyde dehydrogenase (NAD(P)+): 107360456; aldehyde dehydrogenase family 7 member A1: Aldh7A1.
* N-Acetyl-alpha-D-galactosamine 1-phosphate <=> UDP-N-acetyl-D-galactosamine. UTP + N-Acetyl-alpha-D-galactosamine 1-phosphate <=> Diphosphate + UDP-N-acetyl-D-galactosamine (R10183, EC 2.7.7.83). Catalysed by UDP-N-acetylglucosamine/UDP-N-acetylgalactosamine diphosphorylase: mmy.
* Lycopene <=> gamma-Carotene (R05341, EC 5.5.1.19). Catalysed by 15-cis-phytoene synthase / lycopene beta-cyclase: 107364280, 107365901.
* Glycerone <=> Glycerone phosphate. ATP + Glycerone <=> ADP + Glycerone phosphate (R01011, EC 2.7.1.29). Catalysed by triose/dihydroxyacetone kinase / FAD-AMP lyase (cyclizing): 107364048.
* N4-Acetylaminobutanal <=> 4-Acetamidobutanoate. N4-Acetylaminobutanal + NAD+ + H2O <=> 4-Acetamidobutanoate + NADH + H+ (R05050, EC 1.2.1.3). Catalysed by aldehyde dehydrogenase (NAD+): 107368540, 107368714, 107368752; aldehyde dehydrogenase family 7 member A1: Aldh7A1.
* (S)-Malate <=> Pyruvate + CO2. (S)-Malate + NADP+ <=> Pyruvate + CO2 + NADPH + H+ (R00216, EC 1.1.1.40). Catalysed by malate dehydrogenase (oxaloacetate-decarboxylating)(NADP+): 107362947.
* Sulfate <=> Adenylyl sulfate. ATP + Sulfate <=> Diphosphate + Adenylyl sulfate (R00529, EC 2.7.7.4). Catalysed by 3'-phosphoadenosine 5'-phosphosulfate synthase: Papss (107362774).
* Adenylyl sulfate <=> 3'-Phosphoadenylyl sulfate. ATP + Adenylyl sulfate <=> ADP + 3'-Phosphoadenylyl sulfate (R00509, EC 2.7.1.25). Catalysed by 3'-phosphoadenosine 5'-phosphosulfate synthase: Papss.
* 2,5-Dioxopentanoate <=> 2-Oxoglutarate. 2,5-Dioxopentanoate + NADP+ + H2O <=> 2-Oxoglutarate + NADPH + H+ (R00264, EC 1.2.1.3). Catalysed by aldehyde dehydrogenase (NAD+): 107368540, 107368714, 107368752.
* gamma-Carotene <=> beta-Carotene (R03824, EC 5.5.1.19). Catalysed by 15-cis-phytoene synthase / lycopene beta-cyclase: 107364280, 107365901.
* Phenylpyruvate <=> L-Phenylalanine. L-Phenylalanine + 2-Oxoglutarate <=> Phenylpyruvate + L-Glutamate (R00694, EC 2.6.1.1, 2.6.1.5). Catalysed by tyrosine aminotransferase: Tat; aspartate aminotransferase, cytoplasmic: Got1; aspartate aminotransferase, mitochondrial: Got2.
* L-Glutamate 5-semialdehyde <=> L-Glutamate. L-Glutamate 5-semialdehyde + NADP+ + H2O <=> L-Glutamate + NADPH + H+ (R13148, EC 1.2.1.88). Catalysed by 1-pyrroline-5-carboxylate dehydrogenase: P5CDh1 (107361789).
* D-Mannose 6-phosphate <=> 3-Deoxy-D-glycero-D-galacto-non-2-ulopyranosonate 9-phosphate. Phosphoenolpyruvate + D-Mannose 6-phosphate + H2O <=> 3-Deoxy-D-glycero-D-galacto-non-2-ulopyranosonate 9-phosphate + Orthophosphate (R11439, EC 2.5.1.132). Catalysed by sialic acid synthase: NANS.
* 3-Deoxy-D-glycero-D-galacto-non-2-ulopyranosonate <=> CMP-3-deoxy-D-glycero-D-galacto-non-2-ulopyranosonate. CTP + 3-Deoxy-D-glycero-D-galacto-non-2-ulopyranosonate <=> Diphosphate + CMP-3-deoxy-D-glycero-D-galacto-non-2-ulopyranosonate (R11441, EC 2.7.7.92). Catalysed by N-acylneuraminate/3-deoxy-D-glycero-D-galacto-nononate cytidylyltransferase: Csas.
* UDP-glucuronate <=> UDP-D-xylose. UDP-glucuronate <=> UDP-D-xylose + CO2 (R01384, EC 4.1.1.35). Catalysed by UDP-glucuronate decarboxylase: Uxs (107362525).
* myo-Inositol <=> D-Glucuronate. myo-Inositol + Oxygen <=> D-Glucuronate + H2O (R01184, EC 1.13.99.1). Catalysed by inositol oxygenase: Miox (107366850).
* N-Acetyl-D-glucosamine <=> N-Acetyl-D-glucosamine 6-phosphate. ATP + N-Acetyl-D-glucosamine <=> ADP + N-Acetyl-D-glucosamine 6-phosphate (R01201, EC 2.7.1.59). Catalysed by N-acetylglucosamine kinase: Nagk (107360049).
* O-Acetyl-L-serine + Hydrogen sulfide <=> L-Cysteine. O-Acetyl-L-serine + Hydrogen sulfide <=> L-Cysteine + Acetate (R00897, EC 2.5.1.47). Catalysed by cysteine synthase: 107363798.
* N-Acylsphingosine <=> Glucosylceramide. UDP-glucose + N-Acylsphingosine <=> UDP + Glucosylceramide (R01497, EC 2.4.1.80). Catalysed by ceramide glucosyltransferase: GlcT (107366813).
* Betaine aldehyde <=> Betaine. Betaine aldehyde + NAD+ + H2O <=> Betaine + NADH + 2 H+ (R02565, EC 1.2.1.8). Catalysed by aldehyde dehydrogenase family 7 member A1: Aldh7A1.
* Betaine aldehyde <=> Betaine. Betaine aldehyde + NADP+ + H2O <=> Betaine + NADPH + 2 H+ (R02566, EC 1.2.1.8). Catalysed by aldehyde dehydrogenase family 7 member A1: Aldh7A1.
* Lc3Cer <=> Lc4Cer. UDP-D-galactose + Lc3Cer <=> UDP + Lc4Cer (R06006, EC 2.4.1.86). Catalysed by beta-1,3-galactosyltransferase 1: 107361718, 107365012, 107366819.
* Hexadecanoic acid <=> Palmitoyl-CoA. ATP + Hexadecanoic acid + CoA <=> AMP + Palmitoyl-CoA + Diphosphate (R01280, EC 6.2.1.3). Catalysed by long-chain-fatty-acid---CoA ligase: 107364227, 107364483, 107364761, 107369712, 107369734.
* Ubiquinone + NADH + H+ => Ubiquinol + NAD+. Ubiquinone + NADH + H+ + 4 H+ <=> Ubiquinol + NAD+ + 4 H+ (R11945, EC 7.1.1.2). Catalysed by NADH-ubiquinone oxidoreductase chain 1: ND1 (6164207); NADH-ubiquinone oxidoreductase chain 2: ND2 (6164214); NADH-ubiquinone oxidoreductase chain 3: ND3 (6164205); NADH-ubiquinone oxidoreductase chain 4: ND4 (6164213); NADH-ubiquinone oxidoreductase chain 4L: ND4L (6164215); NADH-ubiquinone oxidoreductase chain 5: ND5 (6164217); NADH-ubiquinone oxidoreductase chain 6: ND6 (6164206); NADH dehydrogenase (ubiquinone) Fe-S protein 1: ND-75 (107370431), 107370838; NADH dehydrogenase (ubiquinone) Fe-S protein 2: ND-49 (107364096); NADH dehydrogenase (ubiquinone) Fe-S protein 3: ND-30 (107362340); NADH dehydrogenase (ubiquinone) Fe-S protein 7: 107361732; NADH dehydrogenase (ubiquinone) Fe-S protein 8: ND-23 (107371335); NADH dehydrogenase (ubiquinone) flavoprotein 1: ND-51 (107359100), 107367469; NADH dehydrogenase (ubiquinone) flavoprotein 2: ND-24 (107361861).
* Ubiquinone + Succinate <=> Ubiquinol + Fumarate (R13223, EC 1.3.5.1). Catalysed by succinate dehydrogenase (ubiquinone) flavoprotein subunit: SdhA; succinate dehydrogenase (ubiquinone) iron-sulfur subunit: 107366097.
* D-Ribose 5-phosphate <=> 5-Phospho-alpha-D-ribose 1-diphosphate. ATP + D-Ribose 5-phosphate <=> AMP + 5-Phospho-alpha-D-ribose 1-diphosphate (R01049, EC 2.7.6.1). Catalysed by ribose-phosphate pyrophosphokinase: 107360471, 107360473.
* (Glc)3 (GlcNAc)2 (Man)9 (PP-Dol)1 + Protein asparagine <=> Dolichyl diphosphate + (Glc)3 (GlcNAc)2 (Man)9 (Asn)1. Protein asparagine + G00008 <=> Dolichyl diphosphate + G00009 (R05976, EC 2.4.99.18). Catalysed by dolichyl-diphosphooligosaccharide---protein glycosyltransferase: Stt3B (107362347), Stt3A (107364837); dolichyl-diphosphooligosaccharide---protein glycosyltransferase subunit 1 (ribophorin I): 107371239; dolichyl-diphosphooligosaccharide---protein glycosyltransferase subunit 2 (ribophorin II): OstDelta (107360349); dolichyl-diphosphooligosaccharide---protein glycosyltransferase subunit DAD1/OST2: Dad1 (107362756); dolichyl-diphosphooligosaccharide---protein glycosyltransferase subunit DDOST/WBP1: Ost48 (107363412).
* ADP + Orthophosphate <=> ATP + H2O. ATP + H2O <=> ADP + Orthophosphate (R00086, EC 3.6.1.5). Catalysed by apyrase: 107360652, 107364935.
* Malonyl-[acyl-carrier protein] + Hexadecanoyl-[acp] <=> 3-Oxostearoyl-[acp]. Hexadecanoyl-[acp] + Malonyl-[acyl-carrier protein] <=> 3-Oxostearoyl-[acp] + Acyl-carrier protein + CO2 (R07762, EC 2.3.1.179, 2.3.1.199). Catalysed by 3-oxoacyl-[acyl-carrier-protein] synthase II: 107366373; elongation of very long chain fatty acids protein 6: 107362910, 107365107, 107365938, 107368612, 107371763.
* Tetradecanoyl-[acp] <=> Tetradecanoic acid. Tetradecanoyl-[acp] + H2O <=> Acyl-carrier protein + Tetradecanoic acid (R08159, EC 3.1.2.14). Catalysed by fatty acid synthase, animal type: 107359791, 107360391, 107361055, 107361744, 107361815, 107366193, 107368728, 107369476, 107370796, 107371424.
* Hexadecanoyl-[acp] <=> Hexadecanoic acid. Hexadecanoyl-[acp] + H2O <=> Acyl-carrier protein + Hexadecanoic acid (R01706, EC 2.3.1.85). Catalysed by fatty acid synthase, animal type: 107359791, 107360391, 107361055, 107361744, 107361815, 107366193, 107368728, 107369476, 107370796, 107371424.
* Hexadecanoic acid <=> Palmitoyl-CoA. Palmitoyl-CoA + H2O <=> CoA + Hexadecanoic acid (R01274, EC 3.1.2.22). Catalysed by palmitoyl-protein thioesterase: 107363576, 107369975, 107369976, 107370033.
* Palmitoyl-CoA + Retinol <=> CoA + Retinyl palmitate (R02367, EC 2.3.1.76). Catalysed by diacylglycerol O-acyltransferase 1: mdy.
* Retinol <=> Retinal. Retinol + NAD+ <=> Retinal + NADH + H+ (R02124, EC 1.1.1.1, 1.1.1.105). Catalysed by S-(hydroxymethyl)glutathione dehydrogenase / alcohol dehydrogenase: Fdh (107368312), 107369625; all-trans-retinol dehydrogenase (NAD+): 107363341, 107365987, 107366541, 107371655.
* Links Retinol and Retinyl ester. Acyl-CoA + Retinol <=> CoA + Retinyl ester (R02366, EC 2.3.1.76). Catalysed by diacylglycerol O-acyltransferase 1: mdy.
* 11-cis-Retinol <=> 11-cis-Retinyl palmitate. Palmitoyl-CoA + 11-cis-Retinol <=> CoA + 11-cis-Retinyl palmitate (R08381, EC 2.3.1.76). Catalysed by diacylglycerol O-acyltransferase 1: mdy.
* Retinol <=> Retinal. Retinol + NADP+ <=> Retinal + NADPH + H+ (R08379, EC 1.1.1.300). Catalysed by dehydrogenase/reductase SDR family member 4: Dhrs4 (107365995); retinol dehydrogenase 12: 107362111, 107362507, 107362651, 107369015.
* CoA <=> Acyl-carrier protein. CoA + Apo-[acyl-carrier protein] <=> Adenosine 3',5'-bisphosphate + Acyl-carrier protein (R01625, EC 2.7.8.-). Catalysed by 4'-phosphopantetheinyl transferase: 107359734.
* Malonyl-CoA <=> Very-long-chain 3-oxoacyl-CoA. Very-long-chain acyl-CoA + Malonyl-CoA <=> Very-long-chain 3-oxoacyl-CoA + CO2 + CoA (R10825, EC 2.3.1.199). Catalysed by elongation of very long chain fatty acids protein 6: 107362910, 107365107, 107365938, 107368612, 107371763; elongation of very long chain fatty acids protein 1: 107359721, 107363070, 107369340, 107371135, 107371905; elongation of very long chain fatty acids protein 4: 107359173, 107364319, 107369823; elongation of very long chain fatty acids protein 7: 107359998, 107362953, 107365149, 107365666.
* Cholesterol <=> Cholesterol sulfate. Cholesterol + Sulfate <=> Cholesterol sulfate + H2O (R08941, EC 3.1.6.2). Catalysed by steryl-sulfatase: 107361477.
* Cholesterol <=> 7-Dehydrocholesterol. Cholesterol + Oxygen + NADH + H+ <=> 7-Dehydrocholesterol + NAD+ + 2 H2O (R11007, EC 1.14.19.21). Catalysed by cholesterol 7-desaturase: 107371675.
* Cholesterol <=> 7-Dehydrocholesterol. Cholesterol + Oxygen + NADPH + H+ <=> 7-Dehydrocholesterol + NADP+ + 2 H2O (R11008, EC 1.14.19.21). Catalysed by cholesterol 7-desaturase: 107371675.
* 3-Oxopropanoate <=> beta-Alanine. beta-Alanine + 2-Oxoglutarate <=> 3-Oxopropanoate + L-Glutamate (R00908, EC 2.6.1.19). Catalysed by 4-aminobutyrate aminotransferase / (S)-3-amino-2-methylpropionate transaminase: 107363600, 107366226.
* Propanoyl-CoA <=> (S)-Methylmalonyl-CoA. (S)-Methylmalonyl-CoA <=> Propanoyl-CoA + CO2 (R00923, EC 4.1.1.-). Catalysed by ethylmalonyl-CoA/methylmalonyl-CoA decarboxylase: 107363239.
* Propanoyl-CoA <=> 2-Methylacetoacetyl-CoA. Propanoyl-CoA + Acetyl-CoA <=> CoA + 2-Methylacetoacetyl-CoA (R00927, EC 2.3.1.16). Catalysed by acetyl-CoA acyltransferase: Mtpbeta.
* Propanoyl-CoA <=> Enzyme N6-(S-propyldihydrolipoyl)lysine. Propanoyl-CoA + Enzyme N6-(dihydrolipoyl)lysine <=> CoA + Enzyme N6-(S-propyldihydrolipoyl)lysine (R10998, EC 2.3.1.168). Catalysed by 2-oxoisovalerate dehydrogenase E2 component (dihydrolipoyl transacylase): Dbct.
* L-Glutamate <=> L-Glutamine. L-Glutamine + H2O <=> L-Glutamate + Ammonia (R00256, EC 3.5.1.2, 6.3.5.5). Catalysed by glutaminase: 107361230, 107363336; carbamoyl-phosphate synthase / aspartate carbamoyltransferase / dihydroorotase: 107362966.
* L-Glutamate <=> (S)-1-Pyrroline-5-carboxylate. (S)-1-Pyrroline-5-carboxylate + NAD+ + 2 H2O <=> L-Glutamate + NADH + H+ (R00707, EC 1.2.1.88). Catalysed by 1-pyrroline-5-carboxylate dehydrogenase: P5CDh1.
* 2-Oxoglutarate <=> L-Glutamate. L-Glutamate + NAD+ + H2O <=> 2-Oxoglutarate + Ammonia + NADH + H+ (R00243, EC 1.4.1.3). Catalysed by glutamate dehydrogenase (NAD(P)+): Gdh.
* (4R)-4-Hydroxy-2-oxoglutarate <=> L-erythro-4-Hydroxyglutamate. L-erythro-4-Hydroxyglutamate + 2-Oxoglutarate <=> (4R)-4-Hydroxy-2-oxoglutarate + L-Glutamate (R05052, EC 2.6.1.1). Catalysed by aspartate aminotransferase, cytoplasmic: Got1; aspartate aminotransferase, mitochondrial: Got2.
* L-erythro-4-Hydroxyglutamate <=> L-1-Pyrroline-3-hydroxy-5-carboxylate. L-1-Pyrroline-3-hydroxy-5-carboxylate + NAD+ + 2 H2O <=> L-erythro-4-Hydroxyglutamate + NADH + H+ (R04444, EC 1.2.1.88). Catalysed by 1-pyrroline-5-carboxylate dehydrogenase: P5CDh1.
* L-erythro-4-Hydroxyglutamate <=> L-1-Pyrroline-3-hydroxy-5-carboxylate. L-1-Pyrroline-3-hydroxy-5-carboxylate + NADP+ + 2 H2O <=> L-erythro-4-Hydroxyglutamate + NADPH + H+ (R04445, EC 1.2.1.88). Catalysed by 1-pyrroline-5-carboxylate dehydrogenase: P5CDh1.
* L-erythro-4-Hydroxyglutamate <=> L-4-Hydroxyglutamate semialdehyde. L-erythro-4-Hydroxyglutamate + NADH + H+ <=> L-4-Hydroxyglutamate semialdehyde + NAD+ + H2O (R05051, EC 1.2.1.88). Catalysed by 1-pyrroline-5-carboxylate dehydrogenase: P5CDh1.
* Pyridoxine <=> Pyridoxine phosphate. ATP + Pyridoxine <=> ADP + Pyridoxine phosphate (R01909, EC 2.7.1.35). Catalysed by pyridoxine kinase: 107362308.
* Hydroxypyruvate <=> 2-Hydroxy-3-oxopropanoate (R01394, EC 5.3.1.22). Catalysed by hydroxypyruvate isomerase: Gip (107362476).
* Glycine <=> L-2-Amino-3-oxobutanoic acid. Acetyl-CoA + Glycine <=> CoA + L-2-Amino-3-oxobutanoic acid (R00371, EC 2.3.1.29). Catalysed by glycine C-acetyltransferase: Gcat (107364958).
* L-Threonine <=> L-2-Amino-3-oxobutanoic acid. L-Threonine + NAD+ <=> L-2-Amino-3-oxobutanoic acid + NADH + H+ (R01465, EC 1.1.1.103). Catalysed by threonine 3-dehydrogenase: Tdh (107362969).
* Acetate <=> Acetyl adenylate. ATP + Acetate <=> Diphosphate + Acetyl adenylate (R00316, EC 6.2.1.1). Catalysed by acetyl-CoA synthetase: AcCoAS.
* Acetyl adenylate <=> Acetyl-CoA. Acetyl adenylate + CoA <=> AMP + Acetyl-CoA (R00236, EC 6.2.1.1). Catalysed by acetyl-CoA synthetase: AcCoAS.
* Acetaldehyde <=> Acetate. Acetaldehyde + NAD+ + H2O <=> Acetate + NADH + H+ (R00710, EC 1.2.1.3). Catalysed by aldehyde dehydrogenase (NAD+): 107368540, 107368714, 107368752; aldehyde dehydrogenase family 7 member A1: Aldh7A1.
* Acetaldehyde <=> Acetate. Acetaldehyde + NADP+ + H2O <=> Acetate + NADPH + H+ (R00711, EC 1.2.1.5). Catalysed by aldehyde dehydrogenase (NAD(P)+): 107360456.
* Acetyl phosphate <=> Acetate. Acetyl phosphate + H2O <=> Acetate + Orthophosphate (R00317, EC 3.6.1.7). Catalysed by acylphosphatase: 107363810.
* Pyruvate <=> Acetyl-CoA. Pyruvate + CoA + NAD+ <=> Acetyl-CoA + CO2 + NADH + H+ (R00209, EC 1.2.1.104). Catalysed by pyruvate dehydrogenase E1 component subunit alpha: 107360015; pyruvate dehydrogenase E1 component subunit beta: 107369161; dihydrolipoyl dehydrogenase: 107363729; pyruvate dehydrogenase E2 component (dihydrolipoyllysine-residue acetyltransferase): muc (107364045).
* Pyruvate <=> L-Cysteine. L-Cysteine + H2O <=> Hydrogen sulfide + Pyruvate + Ammonia (R00782, EC 4.4.1.1, 4.4.1.13). Catalysed by kynurenine---oxoglutarate transaminase / cysteine-S-conjugate beta-lyase / glutamine---phenylpyruvate transaminase: Kyat, 107371477; cystathionine gamma-lyase: Cth.
* L-Cystine <=> Thiocysteine. L-Cystine + H2O <=> Pyruvate + Ammonia + Thiocysteine (R02408, EC 4.4.1.1, 4.4.1.13). Catalysed by kynurenine---oxoglutarate transaminase / cysteine-S-conjugate beta-lyase / glutamine---phenylpyruvate transaminase: Kyat, 107371477; cystathionine gamma-lyase: Cth.
* L-Cysteate <=> 3-Sulfopyruvate. L-Cysteate + 2-Oxoglutarate <=> 3-Sulfopyruvate + L-Glutamate (R02433, EC 2.6.1.1). Catalysed by aspartate aminotransferase, cytoplasmic: Got1; aspartate aminotransferase, mitochondrial: Got2.
* Mercaptopyruvate <=> L-Cysteine. L-Cysteine + 2-Oxoglutarate <=> Mercaptopyruvate + L-Glutamate (R00895, EC 2.6.1.3). Catalysed by cysteine transaminase: 107365361.
* 3-Sulfinylpyruvate <=> 3-Sulfino-L-alanine. 3-Sulfino-L-alanine + 2-Oxoglutarate <=> 3-Sulfinylpyruvate + L-Glutamate (R02619, EC 2.6.1.1). Catalysed by aspartate aminotransferase, cytoplasmic: Got1; aspartate aminotransferase, mitochondrial: Got2.
* 3-Sulfino-L-alanine <=> L-Cysteine. L-Cysteine + Oxygen <=> 3-Sulfino-L-alanine (R00893, EC 1.13.11.20). Catalysed by cysteine dioxygenase: 107363016.
* L-Cysteine + [Enzyme]-cysteine <=> [Enzyme]-S-sulfanylcysteine. [Enzyme]-cysteine + L-Cysteine <=> [Enzyme]-S-sulfanylcysteine + L-Alanine (R07460, EC 2.8.1.7). Catalysed by cysteine desulfurase: 107363592.
* 3-Sulfino-L-alanine <=> Hypotaurine. 3-Sulfino-L-alanine <=> Hypotaurine + CO2 (R02466, EC 4.1.1.15, 4.1.1.29). Catalysed by glutamate decarboxylase: Gad1; sulfinoalanine decarboxylase / aspartate 1-decarboxylase: 107367542.
* Taurine <=> L-Cysteate. L-Cysteate <=> Taurine + CO2 (R01682, EC 4.1.1.15, 4.1.1.29). Catalysed by glutamate decarboxylase: Gad1; sulfinoalanine decarboxylase / aspartate 1-decarboxylase: 107367542.
* Hypotaurine <=> Taurine. Hypotaurine + NADPH + H+ + Oxygen <=> Taurine + NADP+ + H2O (R12959, EC 1.8.1.-). Catalysed by dimethylaniline monooxygenase (N-oxide forming) / hypotaurine monooxygenase: 107361980, 107363119, 107372217.
* Mercaptopyruvate <=> L-Cysteine. L-Cysteine + 2-Oxoglutarate <=> Mercaptopyruvate + Glutamate (R00896, EC 2.6.1.1). Catalysed by aspartate aminotransferase, cytoplasmic: Got1; aspartate aminotransferase, mitochondrial: Got2.
* Phosphoenolpyruvate <=> Pyruvate. Nucleoside triphosphate + Pyruvate <=> NDP + Phosphoenolpyruvate (R02320, EC 2.7.1.40). Catalysed by pyruvate kinase: 107363200, 107364844.
* 2-Oxoglutarate <=> Succinyl-CoA. 2-Oxoglutarate + CoA + NAD+ <=> Succinyl-CoA + CO2 + NADH + H+ (R08549, EC 1.2.1.105). Catalysed by 2-oxoglutarate dehydrogenase E1 component: Ogdh; dihydrolipoyl dehydrogenase: 107363729; 2-oxoglutarate dehydrogenase E2 component (dihydrolipoamide succinyltransferase): 107362504.
* D-Glutamate <=> D-Glutamine. D-Glutamine + H2O <=> D-Glutamate + Ammonia (R01579, EC 3.5.1.2). Catalysed by glutaminase: 107361230, 107363336.
* 2-Methylpropanoyl-CoA <=> 2-Methylprop-2-enoyl-CoA. 2-Methylpropanoyl-CoA + Acceptor <=> 2-Methylprop-2-enoyl-CoA + Reduced acceptor (R02661, EC 1.3.8.5, 1.3.8.7). Catalysed by acyl-CoA dehydrogenase: 107366832, 107366852, 107368850, 107370596; short-chain 2-methylacyl-CoA dehydrogenase: 107368035, 107368037, 107368406.
* 2-Methylprop-2-enoyl-CoA <=> (S)-3-Hydroxyisobutyryl-CoA. 2-Methylprop-2-enoyl-CoA + H2O <=> (S)-3-Hydroxyisobutyryl-CoA (R04224, EC 4.2.1.17). Catalysed by enoyl-CoA hydratase: Echs1; enoyl-CoA hydratase / long-chain 3-hydroxyacyl-CoA dehydrogenase: Mtpalpha.
* (S)-3-Hydroxyisobutyryl-CoA <=> (S)-3-Hydroxyisobutyrate. (S)-3-Hydroxyisobutyryl-CoA + H2O <=> CoA + (S)-3-Hydroxyisobutyrate (R05064, EC 3.1.2.4). Catalysed by 3-hydroxyisobutyryl-CoA hydrolase: Hibch.
* (S)-3-Hydroxyisobutyrate <=> (S)-Methylmalonate semialdehyde. (S)-3-Hydroxyisobutyrate + NAD+ <=> (S)-Methylmalonate semialdehyde + NADH + H+ (R05066, EC 1.1.1.31). Catalysed by 3-hydroxyisobutyrate dehydrogenase: 107366043, 107366149.
* (S)-Methylmalonate semialdehyde <=> Propanoyl-CoA. (S)-Methylmalonate semialdehyde + CoA + NAD+ <=> Propanoyl-CoA + CO2 + NADH + H+ (R00935, EC 1.2.1.27). Catalysed by malonate-semialdehyde dehydrogenase (acetylating) / methylmalonate-semialdehyde dehydrogenase: 107371679.
* (S)-Methylmalonate semialdehyde <=> Methylmalonate. (S)-Methylmalonate semialdehyde + NAD+ + H2O <=> Methylmalonate + NADH + H+ (R03869, EC 1.2.1.3). Catalysed by aldehyde dehydrogenase (NAD+): 107368540, 107368714, 107368752; aldehyde dehydrogenase family 7 member A1: Aldh7A1.
* (S)-Methylmalonate semialdehyde <=> L-3-Aminoisobutanoate. L-3-Aminoisobutanoate + 2-Oxoglutarate <=> (S)-Methylmalonate semialdehyde + L-Glutamate (R04188, EC 2.6.1.22). Catalysed by 4-aminobutyrate aminotransferase / (S)-3-amino-2-methylpropionate transaminase: 107363600, 107366226.
* 2-Methylpropanoyl-CoA <=> [Dihydrolipoyllysine-residue (2-methylpropanoyl)transferase] S-(2-methylpropanoyl)dihydrolipoyllysine. 2-Methylpropanoyl-CoA + Enzyme N6-(dihydrolipoyl)lysine <=> CoA + [Dihydrolipoyllysine-residue (2-methylpropanoyl)transferase] S-(2-methylpropanoyl)dihydrolipoyllysine (R02662, EC 2.3.1.168). Catalysed by 2-oxoisovalerate dehydrogenase E2 component (dihydrolipoyl transacylase): Dbct.
* (9Z,12Z,15Z)-Octadecatrienoic acid <=> Phosphatidylcholine. Phosphatidylcholine + H2O <=> 1-Acyl-sn-glycero-3-phosphocholine + (9Z,12Z,15Z)-Octadecatrienoic acid (R07859, EC 3.1.1.4). Catalysed by secretory phospholipase A2: 107366530, 107367811, 107368066, 107370157, 107370720, 112538652.
* Phosphatidylcholine <=> Phosphatidate. Phosphatidylcholine + H2O <=> Phosphatidate + Choline (R01310, EC 3.1.4.4). Catalysed by phospholipase D1/2: Pld (107371515); phospholipase D3/4: 107370187.
* Phosphatidylcholine <=> Phosphatidylserine. Phosphatidylcholine + L-Serine <=> Phosphatidylserine + Choline (R07377). Catalysed by phosphatidylserine synthase 1: Pss (107363052).
* Phenylpyruvate <=> 2-Hydroxyphenylacetate. Phenylpyruvate + Oxygen <=> 2-Hydroxyphenylacetate + CO2 (R01372, EC 1.13.11.27). Catalysed by 4-hydroxyphenylpyruvate dioxygenase: Hpd.
* Phenylpyruvate <=> 2-Hydroxy-3-phenylpropenoate (R01378, EC 5.3.2.1). Catalysed by phenylpyruvate tautomerase: 107362257.
* Phenylacetic acid <=> Phenylacetaldehyde. Phenylacetaldehyde + NAD+ + H2O <=> Phenylacetic acid + NADH + H+ (R02536, EC 1.2.1.5). Catalysed by aldehyde dehydrogenase (NAD(P)+): 107360456.
* Phenylacetic acid <=> Phenylacetaldehyde. Phenylacetaldehyde + NADP+ + H2O <=> Phenylacetic acid + NADPH + H+ (R02537, EC 1.2.1.5). Catalysed by aldehyde dehydrogenase (NAD(P)+): 107360456.
* 3-Fumarylpyruvate <=> Fumarate + Pyruvate. 3-Fumarylpyruvate + H2O <=> Fumarate + Pyruvate (R01085, EC 3.7.1.5). Catalysed by acylpyruvate hydrolase: 107368805.
* L-Phenylalanine <=> Phenethylamine. L-Phenylalanine <=> Phenethylamine + CO2 (R00699, EC 4.1.1.28). Catalysed by aromatic-L-amino-acid/L-tryptophan decarboxylase: 107361668, 107366392, 107367452.

This pathway is Metabolic pathways - Tetranychus urticae (two-spotted spider mite).
KEGG pathway tut01100
